Fluorobenzoate degradation in Escherichia coli O104 H4 str Ec11 9450
Subsystem of AGORA2 Escherichia coli O104 H4 str Ec11 9450, a genome-scale metabolic model of Escherichia coli O104 H4 str Ec11 9450, version 2.01. It holds 3 reactions and 1 gene.

reaction | equation | compartment | EC | gene rule | PMID
3FCHDCOR: 3-fluorocyclohexadiene-cis,cis-1,2-diol-1-carboxylate:NAD+oxidoreductase (decarboxylating) | 3-Fluorocyclohexadiene-cis,cis-1,2-diol-1-carboxylate + NAD+ -> 3-Fluorocatechol + CO2 + NADH | cytosol | - | WP_000347664.1 | -
4FCHDCOR: 4-fluorocyclohexadiene-cis,cis-1,2-diol-1-carboxylate:NAD+oxidoreductase (decarboxylating) | 4-Fluorocyclohexadiene-cis,cis-1,2-diol-1-carboxylate + NAD+ <-> 4-Fluorocatechol + CO2 + NADH | cytosol | - | WP_000347664.1 | -
5FCHDCOR: 5-Fluorocyclohexadiene-cis,cis-1,2-diol-1-carboxylate:NAD+oxidoreductase (decarboxylating) | 5-Fluorocyclohexadiene-cis,cis-1,2-diol-1-carboxylate + NAD+ <-> 4-Fluorocatechol + CO2 + NADH | cytosol | - | WP_000347664.1 | -